Transport of unknown mechanism in an organism or community that the file does not name
Subsystem of lane121s003960_shovill (franciscozorrilla/soil_auxo), a genome-scale metabolic model of an organism or community that the file does not name. It holds 3 reactions.
The model file names no subsystems; reactions are grouped by the subsystem or pathway that their identifiers have in BiGG, VMH, KEGG or MetaCyc, so a group may be only a fragment of its pathway.

reaction | equation | compartment | EC | gene rule | PMID
BTNTe: Release of biotin across the basolatral membrane | Biotin [cytosol] <-> Biotin [extracellular space] | several | - | - | -
D23APt | 2,3-diaminopropionate [extracellular space] -> 2,3-diaminopropionate [cytosol] | several | - | - | -
TMAMt | Trimethylamine [extracellular space] <-> Trimethylamine [cytosol] | several | - | - | -